# Histidine metabolism - Kitasatospora sp. CMC57
KEGG pathway kic00340
Organism: Kitasatospora sp. CMC57 (Prokaryotes > Bacteria > Actinomycetota > Kitasatospora)
Projected from a reference pathway through KEGG orthologs, so not all of it need apply to this organism.
Only part of this genome's gene assignments is listed here.
Class: Metabolism > Amino acid metabolism

[Histidine biosynthesis, PRPP => histidine (module M00026, complete in this genome)]
1) 5-Phospho-alpha-D-ribose 1-diphosphate <=> 1-(5-Phospho-D-ribosyl)-ATP. 1-(5-Phospho-D-ribosyl)-ATP + Diphosphate <=> ATP + 5-Phospho-alpha-D-ribose 1-diphosphate (R01071, EC 2.4.2.17). Catalysed by ATP phosphoribosyltransferase: hisG (KCMC57_up06200).
2) 1-(5-Phospho-D-ribosyl)-ATP => Phosphoribosyl-AMP. 1-(5-Phospho-D-ribosyl)-ATP + H2O <=> Phosphoribosyl-AMP + Diphosphate (R04035, EC 3.6.1.31). Catalysed by phosphoribosyl-ATP pyrophosphohydrolase: KCMC57_up06210.
3) Phosphoribosyl-AMP => 5-(5-Phospho-D-ribosylaminoformimino)-1-(5-phosphoribosyl)-imidazole-4-carboxamide. Phosphoribosyl-AMP + H2O <=> 5-(5-Phospho-D-ribosylaminoformimino)-1-(5-phosphoribosyl)-imidazole-4-carboxamide (R04037, EC 3.5.4.19). Catalysed by phosphoribosyl-AMP cyclohydrolase: hisI (KCMC57_up49620).
4) 5-(5-Phospho-D-ribosylaminoformimino)-1-(5-phosphoribosyl)-imidazole-4-carboxamide => N-(5'-Phospho-D-1'-ribulosylformimino)-5-amino-1-(5''-phospho-D-ribosyl)-4-imidazolecarboxamide. Reaction R04640.
5) N-(5'-Phospho-D-1'-ribulosylformimino)-5-amino-1-(5''-phospho-D-ribosyl)-4-imidazolecarboxamide => D-erythro-1-(Imidazol-4-yl)glycerol 3-phosphate. N-(5'-Phospho-D-1'-ribulosylformimino)-5-amino-1-(5''-phospho-D-ribosyl)-4-imidazolecarboxamide + L-Glutamine <=> D-erythro-1-(Imidazol-4-yl)glycerol 3-phosphate + 1-(5'-Phosphoribosyl)-5-amino-4-imidazolecarboxamide + L-Glutamate (R04558, EC 4.3.2.10). Catalysed by imidazole glycerol-phosphate synthase subunit HisF: hisF (KCMC57_up49570); imidazole glycerol-phosphate synthase subunit HisH: hisH (KCMC57_up49540).
6) D-erythro-1-(Imidazol-4-yl)glycerol 3-phosphate => 3-(Imidazol-4-yl)-2-oxopropyl phosphate. Reaction R03457.
7) 3-(Imidazol-4-yl)-2-oxopropyl phosphate <=> L-Histidinol phosphate. Reaction R03243.
8) L-Histidinol phosphate => L-Histidinol. L-Histidinol phosphate + H2O <=> L-Histidinol + Orthophosphate (R03013, EC 3.1.3.15). Catalysed by histidinol-phosphatase: hisN (KCMC57_up25020).
9) L-Histidinol => L-Histidinal. L-Histidinol + NAD+ <=> L-Histidinal + NADH + H+ (R03012, EC 1.1.1.23). Catalysed by histidinol dehydrogenase: hisD (KCMC57_up49500).
10) L-Histidinal => L-Histidine. L-Histidinal + H2O + NAD+ <=> L-Histidine + NADH + H+ (R01163, EC 1.1.1.23). Catalysed by histidinol dehydrogenase: hisD.

[Ergothioneine biosynthesis, bacteria, histidine => ergothioneine (module M01062, partly present)]
1) L-Glutamate + L-Cysteine => gamma-L-Glutamyl-L-cysteine. ATP + L-Glutamate + L-Cysteine <=> ADP + Orthophosphate + gamma-L-Glutamyl-L-cysteine (R00894, EC 6.3.2.2). Catalysed by glutamate---cysteine ligase: egtA (KCMC57_up11020).
2) New starting compound: L-Histidine => Hercynine. L-Histidine + 3 S-Adenosyl-L-methionine + H+ <=> Hercynine + 3 S-Adenosyl-L-homocysteine (R01169, EC 2.1.1.44). Catalysed by L-histidine Nalpha-methyltransferase: egtD (KCMC57_up11050).
3) gamma-L-Glutamyl-L-cysteine + Hercynine => gamma-L-Glutamyl-S-(hercyn-2-yl)-L-cysteine S-oxide. Hercynine + gamma-L-Glutamyl-L-cysteine + Oxygen <=> gamma-L-Glutamyl-S-(hercyn-2-yl)-L-cysteine S-oxide + H2O (R11013, EC 1.14.99.50). Catalysed by gamma-glutamyl hercynylcysteine S-oxide synthase: egtB (KCMC57_up11030).
4) gamma-L-Glutamyl-S-(hercyn-2-yl)-L-cysteine S-oxide => S-(Hercyn-2-yl)-L-cysteine S-oxide. gamma-L-Glutamyl-S-(hercyn-2-yl)-L-cysteine S-oxide + H2O <=> S-(Hercyn-2-yl)-L-cysteine S-oxide + L-Glutamate (R11021, EC 3.5.1.118). Catalysed by gamma-glutamyl hercynylcysteine S-oxide hydrolase: egtC (KCMC57_up11040).
5) S-(Hercyn-2-yl)-L-cysteine S-oxide => Ergothioneine. Reaction R11023.

[Further reactions]
  L-Histidine => Urocanate. L-Histidine <=> Urocanate + Ammonia (R01168, EC 4.3.1.3). Catalysed by histidine ammonia-lyase: hutH (KCMC57_up40480).
  4-Imidazolone-5-propanoate => N-Formimino-L-glutamate. 4-Imidazolone-5-propanoate + H2O <=> N-Formimino-L-glutamate (R02288, EC 3.5.2.7). Catalysed by imidazolonepropionase: hutI (KCMC57_up40590).
  Imidazole-4-acetaldehyde => Imidazole-4-acetate. Imidazole-4-acetaldehyde + NAD+ + H2O <=> Imidazole-4-acetate + NADH + H+ (R04065, EC 1.2.1.3). Catalysed by aldehyde dehydrogenase (NAD+): KCMC57_up40250.

[Modules complete in this genome]
  Histidine biosynthesis, PRPP => histidine (M00026)
